Threonine and Lysine Metabolism in an organism or community that the file does not name
Subsystem of ModelinRefCondition_fpram_c (bgoli/cbmpy-dev), a genome-scale metabolic model of an organism or community that the file does not name. It holds 10 reactions.
The model file names no subsystems; reactions are grouped by the subsystem or pathway that their identifiers have in BiGG, VMH, KEGG or MetaCyc, so a group may be only a fragment of its pathway.

1. homoserine kinase (HSK), EC 2.7.1.39
   ATP + L-Homoserine → ADP + H+ + O-Phospho-L-homoserine  (cytosol)

2. threonine synthase (THRS), EC 4.2.3.1
   H2O + O-Phospho-L-homoserine → Phosphate + L-Threonine  (cytosol)

3. succinyl-diaminopimelate desuccinylase (SDPDS), EC 3.5.1.18
   H2O + N-Succinyl-LL-2,6-diaminoheptanedioate → LL-2,6-Diaminoheptanedioate + Succinate  (cytosol)

4. diaminopimelate epimerase (DAPE), EC 5.1.1.7
   LL-2,6-Diaminoheptanedioate ⇌ meso-2,6-Diaminoheptanedioate  (cytosol)

5. diaminopimelate decarboxylase (DAPDC), EC 4.1.1.20
   H+ + meso-2,6-Diaminoheptanedioate → CO2 + L-Lysine  (cytosol)

6. lysine decarboxylase (LYSDC), EC 4.1.1.18
   H+ + L-Lysine → CO2 + 1,5-Diaminopentane  (cytosol)

7. succinyldiaminopimelate transaminase (SDPTA), EC 2.6.1.17
   2-Oxoglutarate + N-Succinyl-LL-2,6-diaminoheptanedioate ⇌ L-Glutamate + N-Succinyl-2-L-amino-6-oxoheptanedioate  (cytosol)

8. dihydrodipicolinate synthase (DHDPS)
   Pyruvate + L-Aspartate 4-semialdehyde → H+ + 2 H2O + 2,3-Dihydrodipicolinate  (cytosol)

9. dihydrodipicolinate reductase (NADPH) (DHDPRy), EC 1.3.1.26
   H+ + NADPH + 2,3-Dihydrodipicolinate → NADP+ + 2,3,4,5-Tetrahydrodipicolinate  (cytosol)

10. tetrahydrodipicolinate succinylase (THDPS), EC 2.3.1.117
   H2O + 2,3,4,5-Tetrahydrodipicolinate + Succinyl-CoA → CoA + N-Succinyl-2-L-amino-6-oxoheptanedioate  (cytosol)